Pathway: Nucleotide metabolism - Acaryochloris sp. 'Moss Beach'
KEGG pathway acam01232
Organism: Acaryochloris sp. 'Moss Beach' (Prokaryotes > Bacteria > Cyanobacteriota > Acaryochloris)
Projected from a reference pathway through KEGG orthologs, so not all of it need apply to this organism.
Class: Pathway map

## Guanine ribonucleotide biosynthesis, IMP => GDP,GTP (module M00050, complete in this genome)
1) IMP => Xanthosine 5'-phosphate. IMP + NAD+ + H2O <=> Xanthosine 5'-phosphate + NADH + H+ (R01130, EC 1.1.1.205). Catalysed by IMP dehydrogenase: HRE53_07160.
2) Xanthosine 5'-phosphate => GMP. ATP + Xanthosine 5'-phosphate + Ammonia <=> AMP + Diphosphate + GMP (R01230, EC 6.3.5.2). Catalysed by GMP synthase (glutamine-hydrolysing): guaA (HRE53_17505). Alternatively: ATP + Xanthosine 5'-phosphate + L-Glutamine + H2O <=> AMP + Diphosphate + GMP + L-Glutamate (R01231, EC 6.3.5.2). Catalysed by GMP synthase (glutamine-hydrolysing): guaA.
3) GMP <=> GDP. ATP + GMP <=> ADP + GDP (R00332, EC 2.7.4.8). Catalysed by guanylate kinase: gmk (HRE53_19640).
4) GDP <=> GTP. ATP + GDP <=> ADP + GTP (R00330, EC 2.7.4.6). Catalysed by nucleoside-diphosphate kinase: ndk (HRE53_15450).

## Pyrimidine ribonucleotide biosynthesis, UMP => UDP/UTP,CDP/CTP (module M00052, complete in this genome)
1) UMP <=> UDP. ATP + UMP <=> ADP + UDP (R00158, EC 2.7.4.22). Catalysed by uridylate kinase: HRE53_01990.
2) UDP <=> UTP. ATP + UDP <=> ADP + UTP (R00156, EC 2.7.4.6). Catalysed by nucleoside-diphosphate kinase: ndk.
3) UTP => CTP. ATP + UTP + Ammonia <=> ADP + Orthophosphate + CTP (R00571, EC 6.3.4.2). Catalysed by CTP synthase: HRE53_11600. Alternatively: ATP + UTP + L-Glutamine + H2O <=> ADP + Orthophosphate + CTP + L-Glutamate (R00573, EC 6.3.4.2). Catalysed by CTP synthase: HRE53_11600.
4) CTP <=> CDP. ATP + CDP <=> ADP + CTP (R00570, EC 2.7.4.6). Catalysed by nucleoside-diphosphate kinase: ndk.

## Adenine ribonucleotide biosynthesis, IMP => ADP,ATP (module M00049, complete in this genome)
1) IMP => N6-(1,2-Dicarboxyethyl)-AMP. GTP + IMP + L-Aspartate <=> GDP + Orthophosphate + N6-(1,2-Dicarboxyethyl)-AMP (R01135, EC 6.3.4.4). Catalysed by adenylosuccinate synthase: HRE53_23010.
2) N6-(1,2-Dicarboxyethyl)-AMP => AMP. N6-(1,2-Dicarboxyethyl)-AMP <=> Fumarate + AMP (R01083, EC 4.3.2.2). Catalysed by adenylosuccinate lyase: HRE53_20725.
3) AMP <=> ADP. ATP + AMP <=> 2 ADP (R00127, EC 2.7.4.3). Catalysed by adenylate kinase: HRE53_09665, HRE53_18925.
4) ADP <=> ATP. ATP + NDP <=> ADP + Nucleoside triphosphate (R00331, EC 2.7.4.6). Catalysed by nucleoside-diphosphate kinase: ndk.

## Deoxyribonucleotide biosynthesis, ADP/GDP/CDP/UDP => dATP/dGTP/dCTP/dUTP (module M00053, partly present)
1) ADP => dADP. dADP + Thioredoxin disulfide + H2O <=> Thioredoxin + ADP (R02017, EC 1.17.4.1). Catalysed by ribonucleoside-diphosphate reductase alpha chain: HRE53_09550.
2) dADP <=> dATP. ATP + dADP <=> ADP + dATP (R01137, EC 2.7.4.6). Catalysed by nucleoside-diphosphate kinase: ndk.
3) New starting compound: GDP => dGDP. dGDP + Thioredoxin disulfide + H2O <=> GDP + Thioredoxin (R02019, EC 1.17.4.1). Catalysed by ribonucleoside-diphosphate reductase alpha chain: HRE53_09550.
4) dGDP <=> dGTP. ATP + dGDP <=> ADP + dGTP (R01857, EC 2.7.4.6). Catalysed by nucleoside-diphosphate kinase: ndk.
5) New starting compound: CDP => dCDP. dCDP + Thioredoxin disulfide + H2O <=> Thioredoxin + CDP (R02024, EC 1.17.4.1). Catalysed by ribonucleoside-diphosphate reductase alpha chain: HRE53_09550.
6) dCDP <=> dCTP. ATP + dCDP <=> ADP + dCTP (R02326, EC 2.7.4.6). Catalysed by nucleoside-diphosphate kinase: ndk.
7) New starting compound: UDP <=> dUDP. dUDP + Thioredoxin disulfide + H2O <=> Thioredoxin + UDP (R02018, EC 1.17.4.1). Catalysed by ribonucleoside-diphosphate reductase alpha chain: HRE53_09550.
8) dUDP <=> dUTP. ATP + dUDP <=> ADP + dUTP (R02331, EC 2.7.4.6). Catalysed by nucleoside-diphosphate kinase: ndk.

## Pyrimidine deoxyribonucleotide biosynthesis, UDP => dTTP (module M00938, partly present)
1) UDP <=> dUDP. Reaction R02018 (HRE53_09550), as in step 7 of module M00053.
2) dUDP <=> dUTP. Reaction R02331 (ndk), as in step 8 of module M00053.
3) dUTP => dUMP. dUTP + H2O <=> dUMP + Diphosphate (R02100, EC 3.6.1.23). Catalysed by dUTP diphosphatase: dut (HRE53_20445).
4) dUMP => dTMP. 5,10-Methylenetetrahydrofolate + dUMP + NADPH + H+ <=> Tetrahydrofolate + dTMP + NADP+ (R06613, EC 2.1.1.148). Catalysed by thymidylate synthase (FAD): thyX (HRE53_17625).
5) dTMP => dTDP. ATP + dTMP <=> ADP + dTDP (R02094, EC 2.7.4.9). Catalysed by dTMP kinase: HRE53_24930.
6) dTDP <=> dTTP. ATP + dTDP <=> ADP + dTTP (R02093, EC 2.7.4.6). Catalysed by nucleoside-diphosphate kinase: ndk.

## Adenine ribonucleotide degradation, AMP => Urate (module M00958, partly present)
1) AMP => IMP. Reaction R00181. No gene is listed for this step.
2) IMP => Inosine. IMP + H2O <=> Inosine + Orthophosphate (R01126, EC 3.1.3.5). Catalysed by 5'/3'-nucleotidase: surE (HRE53_10340), surE (HRE53_24975).
3) From the substrate of step 1: AMP => Adenosine. AMP + H2O <=> Adenosine + Orthophosphate (R00183, EC 3.1.3.5). Catalysed by 5'/3'-nucleotidase: surE.
4) Adenosine => Inosine. Adenosine + H2O <=> Inosine + Ammonia (R01560, EC 3.5.4.4). Catalysed by adenosine deaminase: HRE53_02045; purine-nucleoside/S-methyl-5'-thioadenosine phosphorylase / adenosine deaminase: pgeF (HRE53_23435).
5) Inosine <=> Hypoxanthine. Inosine + Orthophosphate <=> Hypoxanthine + alpha-D-Ribose 1-phosphate (R01863, EC 2.4.2.1). Catalysed by purine-nucleoside/S-methyl-5'-thioadenosine phosphorylase / adenosine deaminase: pgeF.
6) Hypoxanthine => Xanthine. Reaction R01768 or R01769. No gene is listed for this step.
7) Xanthine => Urate. Reaction R02103 or R02107. No gene is listed for this step.

## Guanine ribonucleotide degradation, GMP => Urate (module M00959, partly present)
1) GMP => Guanosine. GMP + H2O <=> Guanosine + Orthophosphate (R01227, EC 3.1.3.5). Catalysed by 5'/3'-nucleotidase: surE.
2) Guanosine <=> Guanine. Guanosine + Orthophosphate <=> Guanine + alpha-D-Ribose 1-phosphate (R02147, EC 2.4.2.1). Catalysed by purine-nucleoside/S-methyl-5'-thioadenosine phosphorylase / adenosine deaminase: pgeF.
3) Guanine => Xanthine. Reaction R01676. No gene is listed for this step.
4) Xanthine => Urate. Reaction R02103 or R02107. No gene is listed for this step.

## Further reactions
* Adenine <=> AMP. AMP + Diphosphate <=> Adenine + 5-Phospho-alpha-D-ribose 1-diphosphate (R00190, EC 2.4.2.7). Catalysed by adenine phosphoribosyltransferase: HRE53_11770.
* dGMP => Deoxyguanosine. dGMP + H2O <=> Deoxyguanosine + Orthophosphate (R01968, EC 3.1.3.5). Catalysed by 5'/3'-nucleotidase: surE.
* dGMP <=> dGDP. ATP + dGMP <=> ADP + dGDP (R02090, EC 2.7.4.8). Catalysed by guanylate kinase: gmk.
* Cytosine => Uracil. Cytosine + H2O <=> Uracil + Ammonia (R00974, EC 3.5.4.1). Catalysed by cytosine/creatinine deaminase: HRE53_02210.
* Uracil => UMP. UMP + Diphosphate <=> Uracil + 5-Phospho-alpha-D-ribose 1-diphosphate (R00966, EC 2.4.2.9). Catalysed by uracil phosphoribosyltransferase: upp (HRE53_05535); pyrimidine operon attenuation protein / uracil phosphoribosyltransferase: pyrR (HRE53_17960).
* UMP => Uridine. UMP + H2O <=> Uridine + Orthophosphate (R00963, EC 3.1.3.5, 3.1.3.-). Catalysed by 5'/3'-nucleotidase: surE; pyrimidine 5'-nucleotidase: HRE53_12560.
* Uridine => UMP. ATP + Uridine <=> ADP + UMP (R00964, EC 2.7.1.48). Catalysed by uridine kinase: HRE53_29375.
* Uridine => UMP. GTP + Uridine <=> GDP + UMP (R00968, EC 2.7.1.48). Catalysed by uridine kinase: HRE53_29375.
* CMP => Cytidine. CMP + H2O <=> Cytidine + Orthophosphate (R00511, EC 3.1.3.5, 3.1.3.-). Catalysed by 5'/3'-nucleotidase: surE; pyrimidine 5'-nucleotidase: HRE53_12560.
* Cytidine => CMP. ATP + Cytidine <=> ADP + CMP (R00513, EC 2.7.1.48). Catalysed by uridine kinase: HRE53_29375.
* CMP <=> CDP. ATP + CMP <=> ADP + CDP (R00512, EC 2.7.4.25). Catalysed by pantoate ligase / CMP/dCMP kinase: HRE53_10195.
* Cytidine => CMP. GTP + Cytidine <=> GDP + CMP (R00517, EC 2.7.1.48). Catalysed by uridine kinase: HRE53_29375.
* dUMP => dUDP. ATP + dUMP <=> ADP + dUDP (R02098, EC 2.7.4.9). Catalysed by dTMP kinase: HRE53_24930.
* dUMP => Deoxyuridine. dUMP + H2O <=> Deoxyuridine + Orthophosphate (R02102, EC 3.1.3.5, 3.1.3.-). Catalysed by 5'/3'-nucleotidase: surE; pyrimidine 5'-nucleotidase: HRE53_12560.
* dCMP => Deoxycytidine. dCMP + H2O <=> Deoxycytidine + Orthophosphate (R01664, EC 3.1.3.5, 3.1.3.-). Catalysed by 5'/3'-nucleotidase: surE; pyrimidine 5'-nucleotidase: HRE53_12560.
* dCMP <=> dCDP. ATP + dCMP <=> ADP + dCDP (R01665, EC 2.7.4.25). Catalysed by pantoate ligase / CMP/dCMP kinase: HRE53_10195.
* dCTP => dUTP. dCTP + H2O <=> dUTP + Ammonia (R02325, EC 3.5.4.13). Catalysed by dCTP deaminase: HRE53_11345.
* dTMP => Thymidine. dTMP + H2O <=> Thymidine + Orthophosphate (R01569, EC 3.1.3.5, 3.1.3.-). Catalysed by 5'/3'-nucleotidase: surE; pyrimidine 5'-nucleotidase: HRE53_12560.
* dTTP => dTMP. dTTP + H2O <=> dTMP + Diphosphate (R11323, EC 3.6.1.-). Catalysed by nucleoside triphosphate pyrophosphatase: maf (HRE53_03405).
* Adenosine <=> Adenine. Adenosine + Orthophosphate <=> Adenine + alpha-D-Ribose 1-phosphate (R01561, EC 2.4.2.1). Catalysed by purine-nucleoside/S-methyl-5'-thioadenosine phosphorylase / adenosine deaminase: pgeF.
* Xanthosine 5'-phosphate => Xanthosine. Xanthosine 5'-phosphate + H2O <=> Xanthosine + Orthophosphate (R02719, EC 3.1.3.5). Catalysed by 5'/3'-nucleotidase: surE.
* UTP => UMP. UTP + H2O <=> UMP + Diphosphate (R00662, EC 3.6.1.-). Catalysed by nucleoside triphosphate pyrophosphatase: maf.
* CTP => CMP. CTP + H2O <=> CMP + Diphosphate (R00515, EC 3.6.1.-). Catalysed by nucleoside triphosphate pyrophosphatase: maf.
* XTP => Xanthosine 5'-phosphate. XTP + H2O <=> Xanthosine 5'-phosphate + Diphosphate (R02720, EC 3.6.1.66). Catalysed by XTP/dITP diphosphohydrolase: rdgB (HRE53_19120).
* dIDP <=> dITP. ATP + dIDP <=> ADP + dITP (R03530, EC 2.7.4.6). Catalysed by nucleoside-diphosphate kinase: ndk.
* dITP => 2'-Deoxyinosine 5'-phosphate. dITP + H2O <=> 2'-Deoxyinosine 5'-phosphate + Diphosphate (R03531, EC 3.6.1.66). Catalysed by XTP/dITP diphosphohydrolase: rdgB.
* 2'-Deoxyinosine 5'-phosphate => Deoxyinosine. 2'-Deoxyinosine 5'-phosphate + H2O <=> Deoxyinosine + Orthophosphate (R12958, EC 3.1.3.5). Catalysed by 5'/3'-nucleotidase: surE.
* IDP <=> ITP. ATP + IDP <=> ADP + ITP (R00722, EC 2.7.4.6). Catalysed by nucleoside-diphosphate kinase: ndk.
* dAMP <=> dADP. ATP + dAMP <=> ADP + dADP (R01547, EC 2.7.4.3). Catalysed by adenylate kinase: HRE53_09665, HRE53_18925.
* dAMP => Deoxyadenosine. dAMP + H2O <=> Deoxyadenosine + Orthophosphate (R02088, EC 3.1.3.5). Catalysed by 5'/3'-nucleotidase: surE.
* Deoxyadenosine => Deoxyinosine. Deoxyadenosine + H2O <=> Deoxyinosine + Ammonia (R02556, EC 3.5.4.4). Catalysed by adenosine deaminase: HRE53_02045.

## Modules complete in this genome
* Adenine ribonucleotide biosynthesis, IMP => ADP,ATP (M00049)
* Guanine ribonucleotide biosynthesis, IMP => GDP,GTP (M00050)
* Pyrimidine ribonucleotide biosynthesis, UMP => UDP/UTP,CDP/CTP (M00052)
